Pathway: Fatty acid metabolism - Limosilactobacillus fermentum CECT 5716
KEGG pathway lfr01212
Organism: Limosilactobacillus fermentum CECT 5716 (Prokaryotes > Bacteria > Bacilli > Limosilactobacillus)
Genes are placed on KEGG's reference pathway by orthology. The organism may not use every step.
Class: Pathway map

## Fatty acid biosynthesis, elongation (module M00083, complete in this genome)
1) Acetyl-[acyl-carrier protein] + Malonyl-[acyl-carrier protein] => Acetoacetyl-[acp]. Acetyl-[acyl-carrier protein] + Malonyl-[acyl-carrier protein] <=> Acetoacetyl-[acp] + CO2 + Acyl-carrier protein (R04355, EC 2.3.1.179). Catalysed by 3-oxoacyl-[acyl-carrier-protein] synthase II: LC40_0224.
2) Acetoacetyl-[acp] => (3R)-3-Hydroxybutanoyl-[acyl-carrier protein]. (3R)-3-Hydroxybutanoyl-[acyl-carrier protein] + NADP+ <=> Acetoacetyl-[acp] + NADPH + H+ (R04533, EC 1.1.1.100). Catalysed by 3-oxoacyl-[acyl-carrier protein] reductase: LC40_0223.
3) (3R)-3-Hydroxybutanoyl-[acyl-carrier protein] => But-2-enoyl-[acyl-carrier protein]. (3R)-3-Hydroxybutanoyl-[acyl-carrier protein] <=> But-2-enoyl-[acyl-carrier protein] + H2O (R04428, EC 4.2.1.59). Catalysed by 3-hydroxyacyl-[acyl-carrier-protein] dehydratase: LC40_0221.
4) But-2-enoyl-[acyl-carrier protein] => Butyryl-[acp]. Butyryl-[acp] + NAD+ <=> But-2-enoyl-[acyl-carrier protein] + NADH + H+ (R04429, EC 1.3.1.9). Catalysed by enoyl-[acyl-carrier protein] reductase I: LC40_0227; enoyl-[acyl-carrier protein] reductase II: LC40_1036. Alternatively: Butyryl-[acp] + NADP+ <=> But-2-enoyl-[acyl-carrier protein] + NADPH + H+ (R04430, EC 1.3.1.10). Catalysed by enoyl-[acyl-carrier protein] reductase I: LC40_0227.
5) Butyryl-[acp] + Malonyl-[acyl-carrier protein] => 3-Oxohexanoyl-[acp]. Butyryl-[acp] + Malonyl-[acyl-carrier protein] <=> 3-Oxohexanoyl-[acp] + CO2 + Acyl-carrier protein (R04952, EC 2.3.1.179). Catalysed by 3-oxoacyl-[acyl-carrier-protein] synthase II: LC40_0224.
6) 3-Oxohexanoyl-[acp] => (3R)-3-Hydroxyhexanoyl-[acyl-carrier protein]. (3R)-3-Hydroxyhexanoyl-[acyl-carrier protein] + NADP+ <=> 3-Oxohexanoyl-[acp] + NADPH + H+ (R04953, EC 1.1.1.100). Catalysed by 3-oxoacyl-[acyl-carrier protein] reductase: LC40_0223.
7) (3R)-3-Hydroxyhexanoyl-[acyl-carrier protein] => trans-Hex-2-enoyl-[acp]. (3R)-3-Hydroxyhexanoyl-[acyl-carrier protein] <=> trans-Hex-2-enoyl-[acp] + H2O (R04954, EC 4.2.1.59). Catalysed by 3-hydroxyacyl-[acyl-carrier-protein] dehydratase: LC40_0221.
8) trans-Hex-2-enoyl-[acp] => Hexanoyl-[acp]. Hexanoyl-[acp] + NAD+ <=> trans-Hex-2-enoyl-[acp] + NADH + H+ (R04955, EC 1.3.1.9). Catalysed by enoyl-[acyl-carrier protein] reductase I: LC40_0227; enoyl-[acyl-carrier protein] reductase II: LC40_1036. Alternatively: Hexanoyl-[acp] + NADP+ <=> trans-Hex-2-enoyl-[acp] + NADPH + H+ (R04956, EC 1.3.1.10). Catalysed by enoyl-[acyl-carrier protein] reductase I: LC40_0227.
9) Hexanoyl-[acp] + Malonyl-[acyl-carrier protein] => 3-Oxooctanoyl-[acp]. Hexanoyl-[acp] + Malonyl-[acyl-carrier protein] <=> 3-Oxooctanoyl-[acp] + CO2 + Acyl-carrier protein (R04957, EC 2.3.1.179). Catalysed by 3-oxoacyl-[acyl-carrier-protein] synthase II: LC40_0224.
10) 3-Oxooctanoyl-[acp] => (3R)-3-Hydroxyoctanoyl-[acyl-carrier protein]. (3R)-3-Hydroxyoctanoyl-[acyl-carrier protein] + NADP+ <=> 3-Oxooctanoyl-[acp] + NADPH + H+ (R04536, EC 1.1.1.100). Catalysed by 3-oxoacyl-[acyl-carrier protein] reductase: LC40_0223.
11) (3R)-3-Hydroxyoctanoyl-[acyl-carrier protein] => trans-Oct-2-enoyl-[acp]. (3R)-3-Hydroxyoctanoyl-[acyl-carrier protein] <=> trans-Oct-2-enoyl-[acp] + H2O (R04537, EC 4.2.1.59). Catalysed by 3-hydroxyacyl-[acyl-carrier-protein] dehydratase: LC40_0221.
12) trans-Oct-2-enoyl-[acp] => Octanoyl-[acp]. Octanoyl-[acp] + NAD+ <=> trans-Oct-2-enoyl-[acp] + NADH + H+ (R04958, EC 1.3.1.9). Catalysed by enoyl-[acyl-carrier protein] reductase I: LC40_0227; enoyl-[acyl-carrier protein] reductase II: LC40_1036. Alternatively: Octanoyl-[acp] + NADP+ <=> trans-Oct-2-enoyl-[acp] + NADPH + H+ (R04959, EC 1.3.1.10). Catalysed by enoyl-[acyl-carrier protein] reductase I: LC40_0227.
13) Octanoyl-[acp] + Malonyl-[acyl-carrier protein] => 3-Oxodecanoyl-[acp]. Octanoyl-[acp] + Malonyl-[acyl-carrier protein] <=> 3-Oxodecanoyl-[acp] + CO2 + Acyl-carrier protein (R04960, EC 2.3.1.179). Catalysed by 3-oxoacyl-[acyl-carrier-protein] synthase II: LC40_0224.
14) 3-Oxodecanoyl-[acp] => (3R)-3-Hydroxydecanoyl-[acyl-carrier protein]. (3R)-3-Hydroxydecanoyl-[acyl-carrier protein] + NADP+ <=> 3-Oxodecanoyl-[acp] + NADPH (R04534, EC 1.1.1.100). Catalysed by 3-oxoacyl-[acyl-carrier protein] reductase: LC40_0223.
15) (3R)-3-Hydroxydecanoyl-[acyl-carrier protein] => trans-Dec-2-enoyl-[acp]. (3R)-3-Hydroxydecanoyl-[acyl-carrier protein] <=> trans-Dec-2-enoyl-[acp] + H2O (R04535, EC 4.2.1.59). Catalysed by 3-hydroxyacyl-[acyl-carrier-protein] dehydratase: LC40_0221.
16) trans-Dec-2-enoyl-[acp] => Decanoyl-[acp]. Decanoyl-[acp] + NAD+ <=> trans-Dec-2-enoyl-[acp] + NADH + H+ (R04961, EC 1.3.1.9). Catalysed by enoyl-[acyl-carrier protein] reductase I: LC40_0227; enoyl-[acyl-carrier protein] reductase II: LC40_1036. Alternatively: Decanoyl-[acp] + NADP+ <=> trans-Dec-2-enoyl-[acp] + NADPH + H+ (R04962, EC 1.3.1.10). Catalysed by enoyl-[acyl-carrier protein] reductase I: LC40_0227.
17) Decanoyl-[acp] + Malonyl-[acyl-carrier protein] => 3-Oxododecanoyl-[acp]. Decanoyl-[acp] + Malonyl-[acyl-carrier protein] <=> 3-Oxododecanoyl-[acp] + CO2 + Acyl-carrier protein (R04963, EC 2.3.1.179). Catalysed by 3-oxoacyl-[acyl-carrier-protein] synthase II: LC40_0224.
18) 3-Oxododecanoyl-[acp] => (3R)-3-Hydroxydodecanoyl-[acyl-carrier protein]. (3R)-3-Hydroxydodecanoyl-[acyl-carrier protein] + NADP+ <=> 3-Oxododecanoyl-[acp] + NADPH + H+ (R04964, EC 1.1.1.100). Catalysed by 3-oxoacyl-[acyl-carrier protein] reductase: LC40_0223.
19) (3R)-3-Hydroxydodecanoyl-[acyl-carrier protein] => trans-Dodec-2-enoyl-[acp]. (3R)-3-Hydroxydodecanoyl-[acyl-carrier protein] <=> trans-Dodec-2-enoyl-[acp] + H2O (R04965, EC 4.2.1.59). Catalysed by 3-hydroxyacyl-[acyl-carrier-protein] dehydratase: LC40_0221.
20) trans-Dodec-2-enoyl-[acp] => Dodecanoyl-[acyl-carrier protein]. Dodecanoyl-[acyl-carrier protein] + NAD+ <=> trans-Dodec-2-enoyl-[acp] + NADH + H+ (R04724, EC 1.3.1.9). Catalysed by enoyl-[acyl-carrier protein] reductase I: LC40_0227; enoyl-[acyl-carrier protein] reductase II: LC40_1036. Alternatively: Dodecanoyl-[acyl-carrier protein] + NADP+ <=> trans-Dodec-2-enoyl-[acp] + NADPH + H+ (R04725, EC 1.3.1.10). Catalysed by enoyl-[acyl-carrier protein] reductase I: LC40_0227.
21) Dodecanoyl-[acyl-carrier protein] + Malonyl-[acyl-carrier protein] => 3-Oxotetradecanoyl-[acp]. Dodecanoyl-[acyl-carrier protein] + Malonyl-[acyl-carrier protein] <=> 3-Oxotetradecanoyl-[acp] + CO2 + Acyl-carrier protein (R04726, EC 2.3.1.179). Catalysed by 3-oxoacyl-[acyl-carrier-protein] synthase II: LC40_0224.
22) 3-Oxotetradecanoyl-[acp] => (3R)-3-Hydroxytetradecanoyl-[acyl-carrier protein]. (3R)-3-Hydroxytetradecanoyl-[acyl-carrier protein] + NADP+ <=> 3-Oxotetradecanoyl-[acp] + NADPH + H+ (R04566, EC 1.1.1.100). Catalysed by 3-oxoacyl-[acyl-carrier protein] reductase: LC40_0223.
23) (3R)-3-Hydroxytetradecanoyl-[acyl-carrier protein] => trans-Tetradec-2-enoyl-[acp]. (3R)-3-Hydroxytetradecanoyl-[acyl-carrier protein] <=> trans-Tetradec-2-enoyl-[acp] + H2O (R04568, EC 4.2.1.59). Catalysed by 3-hydroxyacyl-[acyl-carrier-protein] dehydratase: LC40_0221.
24) trans-Tetradec-2-enoyl-[acp] => Tetradecanoyl-[acp]. Tetradecanoyl-[acp] + NAD+ <=> trans-Tetradec-2-enoyl-[acp] + NADH + H+ (R04966, EC 1.3.1.9). Catalysed by enoyl-[acyl-carrier protein] reductase I: LC40_0227; enoyl-[acyl-carrier protein] reductase II: LC40_1036. Alternatively: Tetradecanoyl-[acp] + NADP+ <=> trans-Tetradec-2-enoyl-[acp] + NADPH + H+ (R04967, EC 1.3.1.10). Catalysed by enoyl-[acyl-carrier protein] reductase I: LC40_0227.
25) Tetradecanoyl-[acp] + Malonyl-[acyl-carrier protein] => 3-Oxohexadecanoyl-[acp]. Tetradecanoyl-[acp] + Malonyl-[acyl-carrier protein] <=> 3-Oxohexadecanoyl-[acp] + CO2 + Acyl-carrier protein (R04968, EC 2.3.1.179). Catalysed by 3-oxoacyl-[acyl-carrier-protein] synthase II: LC40_0224.
26) 3-Oxohexadecanoyl-[acp] => (3R)-3-Hydroxypalmitoyl-[acyl-carrier protein]. (3R)-3-Hydroxypalmitoyl-[acyl-carrier protein] + NADP+ <=> 3-Oxohexadecanoyl-[acp] + NADPH + H+ (R04543, EC 1.1.1.100). Catalysed by 3-oxoacyl-[acyl-carrier protein] reductase: LC40_0223.
27) (3R)-3-Hydroxypalmitoyl-[acyl-carrier protein] => trans-Hexadec-2-enoyl-[acp]. (3R)-3-Hydroxypalmitoyl-[acyl-carrier protein] <=> trans-Hexadec-2-enoyl-[acp] + H2O (R04544, EC 4.2.1.59). Catalysed by 3-hydroxyacyl-[acyl-carrier-protein] dehydratase: LC40_0221.
28) trans-Hexadec-2-enoyl-[acp] => Hexadecanoyl-[acp]. Hexadecanoyl-[acp] + NAD+ <=> trans-Hexadec-2-enoyl-[acp] + NADH + H+ (R04969, EC 1.3.1.9). Catalysed by enoyl-[acyl-carrier protein] reductase I: LC40_0227; enoyl-[acyl-carrier protein] reductase II: LC40_1036. Alternatively: Hexadecanoyl-[acp] + NADP+ <=> trans-Hexadec-2-enoyl-[acp] + NADPH + H+ (R04970, EC 1.3.1.10). Catalysed by enoyl-[acyl-carrier protein] reductase I: LC40_0227.

## Further reactions
3-Oxohexanoyl-CoA <=> Butanoyl-CoA + Acetyl-CoA. Acetyl-CoA + Butanoyl-CoA <=> CoA + 3-Oxohexanoyl-CoA (R01177, EC 2.3.1.9). Catalysed by acetyl-CoA C-acetyltransferase: LC40_0643.
Acetoacetyl-CoA <=> Acetyl-CoA. 2 Acetyl-CoA <=> CoA + Acetoacetyl-CoA (R00238, EC 2.3.1.9). Catalysed by acetyl-CoA C-acetyltransferase: LC40_0643.
Acetyl-CoA => Malonyl-CoA. ATP + Acetyl-CoA + HCO3- <=> ADP + Orthophosphate + Malonyl-CoA (R00742, EC 6.4.1.2). Catalysed by acetyl-CoA carboxylase, biotin carboxylase subunit: LC40_0225, LC40_1018; acetyl-CoA carboxylase carboxyl transferase subunit alpha: LC40_0226.
Malonyl-CoA => Malonyl-[acyl-carrier protein]. Malonyl-CoA + Acyl-carrier protein <=> CoA + Malonyl-[acyl-carrier protein] (R01626, EC 2.3.1.39). Catalysed by [acyl-carrier-protein] S-malonyltransferase: LC40_0222.
Hexadecanoyl-[acp] => 3-Oxostearoyl-[acp]. Hexadecanoyl-[acp] + Malonyl-[acyl-carrier protein] <=> 3-Oxostearoyl-[acp] + Acyl-carrier protein + CO2 (R07762, EC 2.3.1.179). Catalysed by 3-oxoacyl-[acyl-carrier-protein] synthase II: LC40_0224.
3-Oxostearoyl-[acp] => (3R)-3-Hydroxyoctadecanoyl-[acyl-carrier protein]. 3-Oxostearoyl-[acp] + NADPH + H+ <=> (3R)-3-Hydroxyoctadecanoyl-[acyl-carrier protein] + NADP+ (R07763, EC 1.1.1.100). Catalysed by 3-oxoacyl-[acyl-carrier protein] reductase: LC40_0223.
(3R)-3-Hydroxyoctadecanoyl-[acyl-carrier protein] => (2E)-Octadecenoyl-[acp]. (3R)-3-Hydroxyoctadecanoyl-[acyl-carrier protein] <=> (2E)-Octadecenoyl-[acp] + H2O (R07764, EC 2.3.1.-, 4.2.1.-). Catalysed by 3-hydroxyacyl-[acyl-carrier-protein] dehydratase: LC40_0221.
(2E)-Octadecenoyl-[acp] => Octadecanoyl-[acyl-carrier protein]. (2E)-Octadecenoyl-[acp] + NADH + H+ <=> Octadecanoyl-[acyl-carrier protein] + NAD+ (R07765, EC 1.3.1.9). Catalysed by enoyl-[acyl-carrier protein] reductase I: LC40_0227; enoyl-[acyl-carrier protein] reductase II: LC40_1036.

## Modules complete in this genome
Fatty acid biosynthesis, elongation (M00083)
